Tyrosine, Tryptophan, and Phenylalanine Metabolism in an organism or community that the file does not name
Subsystem of model_uvarum (saranicolesousa/S4WC), a genome-scale metabolic model of an organism or community that the file does not name. It holds 22 reactions and 23 genes.
The model file names no subsystems; reactions are grouped by the subsystem or pathway that their identifiers have in BiGG, VMH, KEGG or MetaCyc, so a group may be only a fragment of its pathway.

- D-Erythrose 4-phosphate + H2O + Phosphoenolpyruvate => 2-Dehydro-3-deoxy-D-Arabino-heptonate 7-phosphate + Phosphate in the cytosol. 3-deoxy-D_Arabino-heptulosonate 7-phosphate synthetase (EC 2.5.1.54), encoded by ARO4 [GMM42730.1] or ARO3 [GMM40623.1]. Rhea 14718, 14719; KEGG R01826; MetaNetX MNXR97218.
- 2-Dehydro-3-deoxy-D-Arabino-heptonate 7-phosphate => 3-Dehydroquinate + Phosphate in the cytosol. 3-dehydroquinate synthase (EC 4.2.3.4), encoded by ARO1 [GMM41898.1]. Rhea 21968, 21970; KEGG R03083; MetaNetX MNXR97447.
- 3-Dehydroquinate => 3-Dehydroshikimate + H2O in the cytosol. 3-dehydroquinate dehydratase, irreversible (EC 4.2.1.10), encoded by ARO1 [GMM41898.1]. Rhea 21099, 21097; KEGG R03084; MetaNetX MNXR97449.
- 3-Dehydroshikimate + H+ + NADPH => NADP+ + Shikimate in the cytosol. Shikimate dehydrogenase (EC 1.1.1.25, 1.1.1.282), encoded by ARO1 [GMM41898.1]. Rhea 17739, 17738; KEGG R02413; MetaNetX MNXR104378.
- ATP + Shikimate => ADP + H+ + Shikimate 5-phosphate in the cytosol. Shikimate kinase (EC 2.7.1.71), encoded by ARO1 [GMM41898.1]. Rhea 13121, 13122; KEGG R02412; MetaNetX MNXR104379.
- Phosphoenolpyruvate + Shikimate 5-phosphate => 5-O-(1-Carboxyvinyl)-3-phosphoshikimate + Phosphate in the cytosol. 3-phosphoshikimate 1-carboxyvinyltransferase (EC 2.5.1.19), encoded by ARO1 [GMM41898.1]. Rhea 21259, 21257; KEGG R03460; MetaNetX MNXR103226.
- 5-O-(1-Carboxyvinyl)-3-phosphoshikimate => Chorismate + Phosphate in the cytosol. Chorismate synthase (EC 4.2.3.5), encoded by ARO2 [GMM42481.1]. Rhea 21020, 21023; KEGG R01714; MetaNetX MNXR96709.
- Chorismate + L-Glutamine => Anthranilate + L-Glutamate + H+ + Pyruvate in the cytosol. Anthranilate synthase (EC 4.1.3.27), encoded by TRP2 [GMM39160.1] and TRP3 [GMM41367.1]. Rhea 21734, 21733; KEGG R00986; MetaNetX MNXR95843.
- Anthranilate + 5-Phospho-Alpha-D-ribose 1-diphosphate => Diphosphate + N-(5-Phospho-D-ribosyl)anthranilate in the cytosol. Anthranilate phosphoribosyltransferase (EC 2.4.2.18), encoded by TRP4 [GMM41533.1]. Rhea 11771, 11770; KEGG R01073; MetaNetX MNXR95842.
- N-(5-Phospho-D-ribosyl)anthranilate => 1-(2-Carboxyphenylamino)-1-deoxy-D-ribulose 5-phosphate in the cytosol. Phosphoribosylanthranilate isomerase (irreversible) (EC 5.3.1.24), encoded by GMM43208.1. Rhea 21543, 21542; KEGG R03509; MetaNetX MNXR103156.
- 1-(2-Carboxyphenylamino)-1-deoxy-D-ribulose 5-phosphate + H+ => C'-(3-Indolyl)-glycerol 3-phosphate + CO2 + H2O in the cytosol. Indole-3-glycerol-phosphate synthase (EC 4.1.1.48), encoded by TRP3 [GMM41367.1]. Rhea 23476, 23479; KEGG R03508; MetaNetX MNXR100814.
- C'-(3-Indolyl)-glycerol 3-phosphate + L-Serine => Glyceraldehyde 3-phosphate + H2O + L-Tryptophan in the cytosol. Tryptophan synthase (indoleglycerol phosphate) (EC 4.2.1.20), encoded by TRP5 [GMM42144.1]. Rhea 10535, 10533; KEGG R02722; MetaNetX MNXR104343.
- 2-Oxoglutarate + L-Phenylalanine <=> L-Glutamate + Phenylpyruvate in the cytosol. Phenylalanine transaminase (EC 2.6.1.57, 2.6.1.5, 2.6.1.9), encoded by HIS5 [GMM42358.1] or GMM41549.1 or GMM43078.1. Rhea 25153, 25155; KEGG R00694; MetaNetX MNXR126234.
- 3-(4-Hydroxyphenyl)pyruvate + L-Glutamate <=> 2-Oxoglutarate + L-Tyrosine in the cytosol. Tyrosine transaminase  irreversible (EC 2.6.1.57, 2.6.1.5, 2.6.1.9), encoded by GMM43078.1 or GMM40300.1 or GMM41549.1. Rhea 15094, 15096; KEGG R00734; MetaNetX MNXR105000.
- 10-Formyltetrahydrofolate + L-Tyrosine => N-Formyl-L-tyrosine + H+ + 5,6,7,8-Tetrahydrofolate in the cytosol. L tyrosine N formyltransferase, encoded by GMM41685.1. MetaNetX MNXR104994.
- 2 N-Formyl-L-tyrosine + H+ + NADPH => N,N-bisformyl dityrosine + NADP+ in the cytosol. N formyltyrosine oxidase, encoded by GMM41033.1 and NCP1 [GMM40877.1]. MetaNetX MNXR101947.
- Chorismate => Prephenate in the cytosol. Chorismate mutase (EC 5.4.99.5), encoded by ARO7 [GMM41240.1]. Rhea 13897, 13899; KEGG R01715; MetaNetX MNXR96708.
- NADP+ + Prephenate => 3-(4-Hydroxyphenyl)pyruvate + CO2 + NADPH in the cytosol. Prephenate dehydrogenase  NADP (EC 1.3.1.13), encoded by GMM41799.1. Rhea 21640, 21641; KEGG R01730; MetaNetX MNXR103122.
- H+ + Prephenate => CO2 + H2O + Phenylpyruvate in the cytosol. Prephenate dehydratase (EC 4.2.1.91, 4.2.1.51), encoded by PHA2 [GMM43137.1]. Rhea 21648, 21649; KEGG R01373; MetaNetX MNXR126086.
- D-Erythrose 4-phosphate + H2O + Phosphoenolpyruvate => 2-Dehydro-3-deoxy-D-Arabino-heptonate 7-phosphate + Phosphate in the mitochondria. 2 deoxy D arabino heptulosonate 7 phosphate synthetase  mitochondrial (EC 2.5.1.54), encoded by ARO3 [GMM40623.1]. Rhea 14718, 14719; KEGG R01826; MetaNetX MNXR97218.
- H+ + Indolepyruvate <=> CO2 + Indole 3-acetaldehyde in the cytosol. Indole 3 pyruvate decarboxylase (EC 4.1.1.74, 4.1.1.43), encoded by GMM40021.1 or GMM41375.1 or GMM42539.1. Rhea 18018, 18017; KEGG R01974; MetaNetX MNXR100837.
- Acetyl-CoA + Spermine => N1-Acetylspermine + CoA + H+ in the cytosol. Diamine transaminase (EC 2.3.1.57), encoded by GMM42066.1. Rhea 33101, 33102; MetaNetX MNXR97455.